A KEGG organism pathway
Organism: Caulobacter sp. NIBR1757 (Prokaryotes > Bacteria > Alphaproteobacteria > Caulobacter)
The steps and any description are KEGG's general ones. This genome's genes are matched to them by orthology.
Only part of this genome's gene assignments is listed here.

[Reaction sequence 1]
Step 1: Phosphoenolpyruvate + CO2 => Oxaloacetate. Orthophosphate + Oxaloacetate <=> H2O + Phosphoenolpyruvate + CO2 (R00345, EC 4.1.1.31). Catalysed by phosphoenolpyruvate carboxylase: ppc (AMEJIAPC_02617).
Step 2: Oxaloacetate => (S)-Malate. (S)-Malate + NAD+ <=> Oxaloacetate + NADH + H+ (R00342, EC 1.1.1.37). Catalysed by malate dehydrogenase: mdh (AMEJIAPC_00222).

[Reaction sequence 2]
Step 1: (S)-Malate <=> Pyruvate + CO2. (S)-Malate + NADP+ <=> Pyruvate + CO2 + NADPH + H+ (R00216, EC 1.1.1.40). Catalysed by malate dehydrogenase (oxaloacetate-decarboxylating)(NADP+): tme (AMEJIAPC_00345).
Step 2: Pyruvate => Phosphoenolpyruvate. ATP + Pyruvate + Orthophosphate <=> AMP + Phosphoenolpyruvate + Diphosphate (R00206, EC 2.7.9.1). Catalysed by pyruvate, orthophosphate dikinase: ppdK (AMEJIAPC_03030).

[Reaction sequence 3 (genes listed for only part of it)]
Step 1: CO2 + D-Ribulose 1,5-bisphosphate => 3-Phospho-D-glycerate. Reaction R00024.
Step 2: 3-Phospho-D-glycerate => 3-Phospho-D-glyceroyl phosphate. ATP + 3-Phospho-D-glycerate <=> ADP + 3-Phospho-D-glyceroyl phosphate (R01512, EC 2.7.2.3). Catalysed by phosphoglycerate kinase: pgk (AMEJIAPC_00908).
Step 3: 3-Phospho-D-glyceroyl phosphate => D-Glyceraldehyde 3-phosphate. D-Glyceraldehyde 3-phosphate + Orthophosphate + NAD+ <=> 3-Phospho-D-glyceroyl phosphate + NADH + H+ (R01061, EC 1.2.1.12). Catalysed by glyceraldehyde 3-phosphate dehydrogenase (phosphorylating): gap (AMEJIAPC_00910).
Step 4: D-Glyceraldehyde 3-phosphate <=> Glycerone phosphate (R01015, EC 5.3.1.1). Catalysed by triosephosphate isomerase (TIM): tpiA (AMEJIAPC_02324).
Step 5: D-Glyceraldehyde 3-phosphate + Glycerone phosphate => D-Fructose 1,6-bisphosphate. D-Fructose 1,6-bisphosphate <=> Glycerone phosphate + D-Glyceraldehyde 3-phosphate (R01068, EC 4.1.2.13). Catalysed by fructose-bisphosphate aldolase, class II: fda (AMEJIAPC_00904).
Step 6: D-Fructose 1,6-bisphosphate => D-Fructose 6-phosphate. D-Fructose 1,6-bisphosphate + H2O <=> D-Fructose 6-phosphate + Orthophosphate (R00762, EC 3.1.3.11). Catalysed by fructose-1,6-bisphosphatase I: fbp (AMEJIAPC_03012); fructose-1,6-bisphosphatase II / sedoheptulose-1,7-bisphosphatase: glpX (AMEJIAPC_01771).
Step 7: D-Fructose 6-phosphate + D-Glyceraldehyde 3-phosphate <=> D-Erythrose 4-phosphate + D-Xylulose 5-phosphate (R01067, EC 2.2.1.1). Catalysed by transketolase: tktA (AMEJIAPC_00913).
Step 8: D-Erythrose 4-phosphate + Glycerone phosphate => Sedoheptulose 1,7-bisphosphate. Sedoheptulose 1,7-bisphosphate <=> Glycerone phosphate + D-Erythrose 4-phosphate (R01829, EC 4.1.2.13). Catalysed by fructose-bisphosphate aldolase, class II: fda.
Step 9: From the product of step 7: D-Erythrose 4-phosphate + D-Fructose 6-phosphate => Sedoheptulose 7-phosphate + D-Glyceraldehyde 3-phosphate. Sedoheptulose 7-phosphate + D-Glyceraldehyde 3-phosphate <=> D-Erythrose 4-phosphate + D-Fructose 6-phosphate (R08575, EC 2.2.1.2). Catalysed by transaldolase: tal (AMEJIAPC_04040).
Step 10: From the product of step 8: Sedoheptulose 1,7-bisphosphate => Sedoheptulose 7-phosphate. Sedoheptulose 1,7-bisphosphate + H2O <=> Sedoheptulose 7-phosphate + Orthophosphate (R01845, EC 3.1.3.11, 3.1.3.37). Catalysed by fructose-1,6-bisphosphatase II / sedoheptulose-1,7-bisphosphatase: glpX.
Step 11: Sedoheptulose 7-phosphate + D-Glyceraldehyde 3-phosphate <=> D-Ribose 5-phosphate + D-Xylulose 5-phosphate (R01641, EC 2.2.1.1). Catalysed by transketolase: tktA.
Step 12: D-Ribose 5-phosphate <=> D-Ribulose 5-phosphate (R01056, EC 5.3.1.6). Catalysed by ribose 5-phosphate isomerase A: rpiA (AMEJIAPC_02650); ribose 5-phosphate isomerase B: ywlF (AMEJIAPC_01328).
Step 13: From the product of step 11: D-Xylulose 5-phosphate => D-Ribulose 5-phosphate. D-Ribulose 5-phosphate <=> D-Xylulose 5-phosphate (R01529, EC 5.1.3.1). Catalysed by ribulose-phosphate 3-epimerase: rpe (AMEJIAPC_03934).
Step 14: D-Ribulose 5-phosphate => D-Ribulose 1,5-bisphosphate. Reaction R01523.

This pathway is Carbon fixation in photosynthetic organisms - Caulobacter sp. NIBR1757.
KEGG pathway caub00710
Class: Metabolism > Energy metabolism

[Modules complete in this genome]
- CAM (Crassulacean acid metabolism), dark (M00168)
- CAM (Crassulacean acid metabolism), light (M00169)
